blankName (saracardoso/Metabolic_Models): Prostaglandin biosynthesis
Organism: Homo sapiens
61 reactions and 39 genes.

1. MAR01305, EC 1.14.99.1
   arachidonate + 2 O2 -> prostaglandin G2  (endoplasmic reticulum)
   Genes: PTGS2 or PTGS1
   Evidence: PMID 4521806, 4776443 Closed in the default model.

2. MAR01307, EC 1.14.99.1
   2 H+ + prostaglandin G2 -> H2O + prostaglandin H2  (endoplasmic reticulum)
   Genes: PTGS2 or PTGS1
   Evidence: PMID 4514999 Closed in the default model.

3. MAR01308, EC 5.3.99.4
   prostaglandin H2 -> prostaglandin I2  (endoplasmic reticulum)
   Genes: PTGIS
   Evidence: PMID 15115769 Closed in the default model.

4. MAR01313, EC 5.3.99.5
   prostaglandin H2 -> thromboxane A2  (endoplasmic reticulum)
   Genes: TBXAS1
   Evidence: PMID 7925341, 11465543

5. MAR01315
   H2O + thromboxane A2 -> thromboxane B2  (endoplasmic reticulum) Closed in the default model.

6. MAR01310
   6-oxo-prostaglandin F1alpha -> H2O + prostaglandin I2  (endoplasmic reticulum)
   Evidence: PMID 10534257 Closed in the default model.

7. NAD Dependent 11-Hydroxythromboxane B2 Dehydrogenase
   11-dehydro-thromboxane B2 + H+ + NADH <-> NAD+ + thromboxane B2  (cytosol)

8. MAR01319
   6-oxo-prostaglandin E1 + H+ + NADH <-> 6-oxo-prostaglandin F1alpha + NAD+  (cytosol)

9. MAR01318
   6-oxo-prostaglandin F1alpha -> H2O + prostaglandin I2  (cytosol) Closed in the default model.

10. MAR01320
   6-oxo-prostaglandin F1alpha + 2 H+ + 2 NADH <-> H2O + 2 NAD+ + prostaglandin F1alpha  (cytosol)

11. MAR01321, EC 4.2.1.-
   H2O + prostaglandin A2 <-> prostaglandin E2  (cytosol)
   Genes: RPP14 or SCARF2
   Evidence: PMID 10200320, 234423

12. MAR01324
   H2O + prostaglandin B2 <-> prostaglandin E2  (cytosol)
   Evidence: PMID 11447235

13. MAR01341, EC 3.1.-.-
   H2O + prostaglandin-PGE2-glyceryl ester <-> glycerol + H+ + prostaglandin E2  (cytosol)
   Evidence: PMID 11447235

14. MAR01342, EC 3.1.-.-
   H2O + prostaglandin-PGE2-1-glyceryl ester <-> glycerol + H+ + prostaglandin E2  (cytosol)
   Evidence: PMID 11447235

15. MAR01343, EC 3.1.-.-
   H2O + prostaglandin-PGE2-3-glyceryl ester <-> glycerol + H+ + prostaglandin E2  (cytosol)
   Evidence: PMID 11447235

16. MAR01347, EC 3.5.1.99
   2-arachidonoylglycerol + H2O <-> arachidonate + glycerol + H+  (cytosol)
   Genes: FAAH
   Evidence: PMID 12023533, 11585048

17. MAR01346, EC 3.5.1.99
   arachidonate + ethanolamine -> anandamide + H2O  (cytosol)
   Genes: FAAH
   Evidence: PMID 11585048, 12023533, 12060782, 11585048

18. MAR01364
   arachidonate + O2- -> 12-peroxy-(5Z,8Z,10E,14Z)-eicosatetraenoate + H+  (cytosol)
   Evidence: PMID 2123555 Closed in the default model.

19. MAR01365
   12-peroxy-(5Z,8Z,10E,14Z)-eicosatetraenoate + ascorbate + O2 -> 11,15-cyclo-12,14-cycloperoxy-8-hydroperoxy-(5Z,9E)-eicosadienoate + monodehydroascorbate  (cytosol)
   Evidence: PMID 2123555

20. MAR01366
   11,15-cyclo-12,14-cycloperoxy-8-hydroperoxy-(5Z,9E)-eicosadienoate + 4 H+ <-> 11,15-cyclo-8,12,14-trihydroxy-(5Z,9E)-eicosadienoic acid + H2O  (cytosol)
   Evidence: PMID 2123555

21. MAR01322, EC 5.3.-.-
   prostaglandin A2 -> prostaglandin C2  (cytosol)
   Evidence: PMID 234423 Closed in the default model.

22. MAR01323, EC 5.3.3.9
   prostaglandin B2 -> prostaglandin C2  (cytosol)
   Evidence: PMID 234423 Closed in the default model.

23. MAR01328
   15-keto-prostaglandin F2alpha + H+ + NADH <-> NAD+ + prostaglandin F2alpha  (cytosol)

24. MAR01325, EC 1.1.1.188
   NAD+ + prostaglandin F2alpha -> H+ + NADH + prostaglandin H2  (cytosol)
   Genes: AKR1C3

25. MAR01312, EC 5.3.99.3
   prostaglandin H2 -> prostaglandin E2  (cytosol)
   Genes: PTGES3 or PTGES2 or PTGES
   Evidence: PMID 10922363 Closed in the default model.

26. MAR01330, EC 5.3.99.2
   prostaglandin H2 -> prostaglandin D2  (cytosol)
   Genes: PTGDS or HPGDS Closed in the default model.

27. MAR01329, EC 1.1.1.188
   H+ + NADPH + prostaglandin D2 <-> NADP+ + prostaglandin F2alpha  (cytosol)
   Genes: AKR1C3

28. MAR01326, EC 1.1.1.188
   NADP+ + prostaglandin F2alpha -> H+ + NADPH + prostaglandin H2  (cytosol)
   Genes: AKR1C3
   Evidence: PMID 12543809, 7948008

29. MAR01339, EC 5.3.99.5
   12(S)-HHT + H+ + malonic-dialdehyde <-> prostaglandin H2  (cytosol)
   Genes: TBXAS1
   Evidence: PMID 6812567, 6440597, 11097184, 6440597

30. MAR01327, EC 1.1.1.184, 1.1.1.189
   NADP+ + prostaglandin F2alpha -> H+ + NADPH + prostaglandin E2  (cytosol)
   Genes: DHRS4 or CBR1 or CBR3 or AKR1C3

31. MAR01332
   H2O + prostaglandin J2 <-> prostaglandin D2  (cytosol)
   Evidence: PMID 9755286, 10200320, 10200320, 11786541, 8521498, 8521498, 11786541

32. MAR01334
   15-deoxy-PGD2 + H2O <-> prostaglandin D2  (cytosol)
   Evidence: PMID 8521498, 11786541

33. MAR01336
   15-dehydro-prostaglandin D2 + H+ + NADPH <-> NADP+ + prostaglandin D2  (cytosol)

34. MAR01338
   15-deoxy-delta-12,14-PGD2 + H2O <-> prostaglandin D2  (cytosol)

35. MAR01383
   9-deoxy-delta12-PGD2 + H2O <-> 2 H+ + prostaglandin D2  (cytosol)
   Evidence: PMID 9755286

36. MAR01333
   H2O + prostaglandin J2 <-> prostaglandin D2  (endoplasmic reticulum)
   Evidence: PMID 9755286, 10200320, 10200320, 11786541, 8521498, 8521498, 11786541

37. MAR01335
   delta-12-prostaglandin J2 + H2O -> prostaglandin D2  (endoplasmic reticulum)
   Evidence: PMID 9755286 Closed in the default model.

38. MAR01337
   13,14-dihydro-15-keto-PGD2 <-> 15-dehydro-prostaglandin D2 + 2 H+  (cytosol)

39. MAR01344, EC 1.1.1.141
   15-oxo-prostaglandin E2-glyceryl ester + H+ + NADPH <-> NADP+ + prostaglandin-PGE2-glyceryl ester  (cytosol)
   Genes: HPGD

40. MAR01345
   H2O + prostaglandin-PGB2-glyceryl ester <-> prostaglandin-PGE2-glyceryl ester  (cytosol)
   Evidence: PMID 11447235

41. MAR01350, EC 1.14.99.1
   2-arachidonoylglycerol + O2 -> 12-hydroperoxyeicosatetraenoate-glyceryl-ester  (cytosol)
   Genes: PTGS2 or PTGS1
   Evidence: PMID 12244105

42. MAR01370, EC 2.5.1.18
   GSH + prostaglandin A2 <-> S-(PGA2)-glutathione  (cytosol)
   Genes: MGST1 or GSTO2 or GSTP1 or MGST2 or GSTT2 or GSTZ1 or GSTT2B or GSTM1 or GSTM5 or GSTM3 or MGST3 or PTGES or GSTO1 or HPGDS or GSTM4 or GSTA4 or GSTA3 or GSTA5 or GSTK1 or GSTM2 or GSTA1 or GSTA2
   Evidence: PMID 9755286

43. MAR01374
   15-deoxy-delta-12,14-PGJ2 + H2O <-> delta-12-prostaglandin J2  (cytosol)

44. MAR01373
   delta-12-prostaglandin J2 <-> prostaglandin J2  (cytosol)

45. MAR01367, EC 1.1.1.188, 2.5.1.18
   GSH + prostaglandin J2 <-> S-(PGJ2)-glutathione  (cytosol)
   Genes: MGST1 or GSTO2 or GSTP1 or MGST2 or GSTT2 or GSTZ1 or GSTT2B or GSTM1 or GSTM5 or GSTM3 or MGST3 or PTGES or GSTO1 or HPGDS or GSTM4 or GSTA4 or GSTA3 or GSTA5 or AKR1C3 or GSTK1 or GSTM2 or GSTA1 or GSTA2
   Evidence: PMID 9755286, 9755286

46. MAR01379, EC 2.5.1.18
   delta-12-prostaglandin J2 + GSH <-> S-(9-deoxy-delta9,12-PGD2)-glutathione  (cytosol)
   Genes: MGST1 or GSTO2 or GSTP1 or MGST2 or GSTT2 or GSTZ1 or GSTT2B or GSTM1 or GSTM5 or GSTM3 or MGST3 or PTGES or GSTO1 or HPGDS or GSTM4 or GSTA4 or GSTA3 or GSTA5 or GSTK1 or GSTM2 or GSTA1 or GSTA2
   Evidence: PMID 9755286

47. MAR01382, EC 1.1.1.188
   H+ + NADPH + S-(9-deoxy-delta9,12-PGD2)-glutathione <-> NADP+ + S-(11-OH-9-deoxy-delta9,12-PGD2)-glutathione  (cytosol)
   Genes: AKR1C3
   Evidence: PMID 9755286

48. MAR01375
   15-deoxy-prostaglandin J2 + H2O -> prostaglandin J2  (cytosol)
   Evidence: PMID 10200320, 8521498, 11786541 Closed in the default model.

49. MAR01376
   15-deoxy-prostaglandin J2 + H2O -> delta-12-prostaglandin J2  (cytosol)
   Evidence: PMID 11786541, 8521498, 11786541, 8521498 Closed in the default model.

50. MAR01384, EC 2.5.1.18
   9-deoxy-delta12-PGD2 + GSH <-> S-(9-deoxy-delta12-PGD2)-glutathione  (cytosol)
   Genes: MGST1 or GSTO2 or GSTP1 or MGST2 or GSTT2 or GSTZ1 or GSTT2B or GSTM1 or GSTM5 or GSTM3 or MGST3 or PTGES or GSTO1 or HPGDS or GSTM4 or GSTA4 or GSTA3 or GSTA5 or GSTK1 or GSTM2 or GSTA1 or GSTA2
   Evidence: PMID 9755286

51. MAR01387, EC 1.1.1.188
   H+ + NADPH + S-(9-deoxy-delta12-PGD2)-glutathione <-> NADP+ + S-(11-hydroxy-9-deoxy-delta12-PGD2)-glutathione  (cytosol)
   Genes: AKR1C3
   Evidence: PMID 9755286

52. MAR01388, EC 1.13.11.33
   dihomo-gamma-linolenate + O2 -> 15-HpETrE  (cytosol)
   Genes: ALOX15 or ALOX15B

53. MAR01389
   15(S)-HETrE + H2O <-> 15-HpETrE + 2 H+  (cytosol)
   Evidence: PMID 10617998, 1329675

54. MAR01390, EC 1.14.99.1
   dihomo-gamma-linolenate + 2 O2 -> prostaglandin G1  (cytosol)
   Genes: PTGS2 or PTGS1
   Evidence: PMID 9115911, 9732298 Closed in the default model.

55. MAR01391, EC 1.14.99.1
   dihomo-gamma-linolenate + 2 O2 -> prostaglandin G1  (endoplasmic reticulum)
   Genes: PTGS2 or PTGS1
   Evidence: PMID 9115911, 9732298

56. MAR01393, EC 1.14.99.1
   2 H+ + prostaglandin G1 <-> H2O + prostaglandin H1  (endoplasmic reticulum)
   Genes: PTGS2 or PTGS1

57. MAR01395, EC 4.2.1.-
   H2O + prostaglandin A1 <-> prostaglandin E1  (cytosol)
   Genes: RPP14 or SCARF2
   Evidence: PMID 234423

58. MAR01394, EC 5.3.99.3
   prostaglandin E1 -> prostaglandin H1  (cytosol)
   Genes: PTGES3 or PTGES2 or PTGES
   Evidence: PMID 9732298, 9115911 Closed in the default model.

59. MAR01398, EC 2.5.1.18
   GSH + prostaglandin A1 <-> S-(PGA1)-glutathione  (cytosol)
   Genes: MGST1 or GSTO2 or GSTP1 or MGST2 or GSTT2 or GSTZ1 or GSTT2B or GSTM1 or GSTM5 or GSTM3 or MGST3 or PTGES or GSTO1 or HPGDS or GSTM4 or GSTA4 or GSTA3 or GSTA5 or GSTK1 or GSTM2 or GSTA1 or GSTA2
   Evidence: PMID 9755286

60. MAR01401, EC 5.3.3.9
   prostaglandin A1 -> prostaglandin C1  (cytosol)
   Evidence: PMID 234423 Closed in the default model.

61. MAR01402, EC 5.3.3.9
   prostaglandin B1 -> prostaglandin C1  (cytosol)
   Evidence: PMID 234423 Closed in the default model.

Genes: PTGS2, PTGS1, PTGIS, PTGES3, PTGES2, PTGES, TBXAS1, RPP14, SCARF2, AKR1C3, DHRS4, CBR1, CBR3, PTGDS, HPGDS, HPGD, FAAH, MGST1, GSTO2, GSTP1, MGST2, GSTT2, GSTZ1, GSTT2B, GSTM1, GSTM5, GSTM3, MGST3, GSTO1, GSTM4, GSTA4, GSTA3, GSTA5, GSTK1, GSTM2, GSTA1, GSTA2, ALOX15, ALOX15B